AGORA2 Salmonella enterica subsp enterica serovar Typhi str CR0044: Cholesterol metabolism
Organism: Salmonella enterica subsp enterica serovar Typhi str CR0044
5 reactions and 6 genes.

- Dimethylallyl diphosphate + Isopentenyl diphosphate → Geranyl diphosphate + Diphosphate in the cytosol. Dimethylallyltranstransferase (EC 2.5.1.1), encoded by (WP_001047354.1 or Y3Y_RS0110190) and unknown gene and (Y3Y_RS0106990 or WP_000348078.1) and unknown gene. Rhea 22411; KEGG R01658; MetaNetX MNXR97512.
- Geranyl diphosphate + Isopentenyl diphosphate → Farnesyl diphosphate + Diphosphate in the cytosol. Geranyltranstransferase (EC 2.5.1.10), encoded by (unknown gene and (Y3Y_RS0106990 or WP_000348078.1) and unknown gene and (Y3Y_RS0110190 or WP_001047354.1)) or (Y3Y_RS0106990 or WP_000348078.1). Rhea 19364; KEGG R02003; MetaNetX MNXR99634.
- Farnesyl diphosphate + Isopentenyl diphosphate → 2-trans,6-trans,10-trans-geranylgeranyl diphosphate(3-) + Diphosphate in the cytosol. Farnesyltranstransferase (EC 2.5.1.29), encoded by Y3Y_RS0110190 or WP_001047354.1. MetaNetX MNXR55435.
- Farnesyl diphosphate + Isopentenyl diphosphate → Diphosphate + trans,trans,cis-Geranylgeranyl diphosphate in the cytosol. Farnesyltranstransferase (Trans, Trans, Cis-Geranylgeranyl Diphosphate-Generating) (EC 2.5.1.-), encoded by Y3Y_RS0111595. MetaNetX MNXR99666.
- proton + Nicotinamide adenine dinucleotide - reduced + O2 + squalene → (S)-2,3-epoxysqualene + Water + Nicotinamide adenine dinucleotide in the cytosol. Squalene epoxidase (nad[c]), encoded by WP_000826818.1. MetaNetX MNXR4898.